One subsystem of iFF708 (Sophlechim/Modelagem-in-silico-de-plataformas-microbianas-em-escala-gen-mica), a genome-scale metabolic model of Saccharomyces cerevisiae S288C: 211 reactions.

1. Growth
   biomass [cytosol] -> biomass [extracellular space]

Boundary reactions, extracellular space, leaves the system: acetaldehyde_C2H4O; oxidized glutathione_C20H32N6O12S2; D-fructose_C6H12O6; L-tyrosine_C9H11NO3; adenine_C5H5N5; peptide; glycerol_C3H8O3; L-arginine_C6H14N4O2; guanosine_C10H13N5O5; beta-D-fucose_C6H12O5; D-glucosamine 6-phosphate_C6H14NO8P; uracil_C4H4N2O2; hypoxanthine_C5H4N4O; L-valine_C5H11NO2; L-leucine_C6H13NO2; dTTP_C10H17N2O14P3; D-rhamnose_C6H12O5; L-aspartate_C4H7NO4; melibiose_C12H22O11; succinate_C4H6O4; sorbose_C6H12O6; cytidine_C9H13N3O5; sucrose_C12H22O11; S-adenosyl-L-methionine_C15H22N6O5S; gamma-aminobutyrate_C4H9NO2; L-ornithine_C5H12N2O2; NH3_H3N; xanthine_C5H4N4O2; thymine_C5H6N2O2; biomass; maltose_C12H22O11; allantoin_C4H6N4O3; oxygen; L-glutamate_C5H9NO4; choline_C5H14NO; adenosine_C10H13N5O4; biotin_C10H16N2O3S; L-asparagine_C4H8N2O3; D-mannitol_C6H14O6; dipeptide_C4H6N2O3R2; L-isoleucine_C6H13NO2; methane_CH4; D-galactose_C6H12O6; L-proline_C5H9NO2; D-ribose_C5H10O5; L-cysteine_C3H7NO2S; ethanol_C2H6O; formate_CH2O2; glycolaldehyde_C2H4O2; spermine_C10H26N4; 8-amino-7-oxononanoate_C9H17NO3; thymidine_C10H14N2O5; ergosterol_C28H44O; D-arabinose_C5H10O5; L-serine_C3H7NO3; CO2_CO2; palmitic acid_C16H32O2; sodium; 2-oxoglutarate_C5H6O5; pyruvate_C3H4O3; fumarate_C4H4O4; sulfate_H2O4S; acetate_C2H4O2; L-methionine_C5H11NO2S; L-phenylalanine_C9H11NO2; deoxyguanosine_C10H13N5O4; L-tryptophan_C11H12N2O2; potassium; thiamin_C12H17N4OS; L-lysine_C6H14N2O2; urea_CH4N2O; nicotinamide mononucleotide_C11H15N2O8P; alpha-D-glucose_C6H12O6; pimelic acid_C7H12O4; L-glutamine_C5H10N2O3; (R)-lactate_C3H6O3; zymosterol_C27H44O; uridine_C9H12N2O6; glycine_C2H5NO2; stearic acid_C18H36O2; oligopeptide; alpha,alpha-trehalose_C12H22O11; (R)-pantothenate_C9H17NO5; 7,8-diaminononanoate_C9H20N2O2; S-methyl-L-methionine_C6H13NO2S; L-histidine_C6H9N3O2; inosine_C10H12N4O5; phosphate_H3O4P; deoxycytidine_C9H13N3O4; deoxyadenosine_C10H13N5O3; L-alanine_C3H7NO2; myristic acid_C14H28O2; cytosine_C4H5N3O; L-threonine_C4H9NO3; alpha-D-mannose_C6H12O6; adenosine 3',5'-bisphosphate_C10H15N5O10P2; riboflavin_C17H20N4O6; malate_C4H6O5; deoxyinosine_C10H12N4O4; myo-inositol_C6H12O6; guanine_C5H5N5O; deoxyuridine_C9H12N2O5; glucosamine_C6H13NO5; citrate_C6H8O7; L-glucitol_C6H14O6.

Boundary reactions, extracellular space, closed by default: adenine_C5H5N5; acetaldehyde_C2H4O; D-fructose_C6H12O6; oxidized glutathione_C20H32N6O12S2; L-tyrosine_C9H11NO3; peptide; L-arginine_C6H14N4O2; guanosine_C10H13N5O5; beta-D-fucose_C6H12O5; glycerol_C3H8O3; D-glucosamine 6-phosphate_C6H14NO8P; hypoxanthine_C5H4N4O; uracil_C4H4N2O2; L-valine_C5H11NO2; D-rhamnose_C6H12O5; L-leucine_C6H13NO2; dTTP_C10H17N2O14P3; L-aspartate_C4H7NO4; melibiose_C12H22O11; sorbose_C6H12O6; sucrose_C12H22O11; succinate_C4H6O4; gamma-aminobutyrate_C4H9NO2; L-ornithine_C5H12N2O2; xanthine_C5H4N4O2; S-adenosyl-L-methionine_C15H22N6O5S; biomass; thymine_C5H6N2O2; cytidine_C9H13N3O5; maltose_C12H22O11; L-glutamate_C5H9NO4; L-asparagine_C4H8N2O3; choline_C5H14NO; biotin_C10H16N2O3S; adenosine_C10H13N5O4; D-mannitol_C6H14O6; dipeptide_C4H6N2O3R2; L-isoleucine_C6H13NO2; methane_CH4; D-galactose_C6H12O6; L-proline_C5H9NO2; D-ribose_C5H10O5; ethanol_C2H6O; L-cysteine_C3H7NO2S; formate_CH2O2; glycolaldehyde_C2H4O2; allantoin_C4H6N4O3; spermine_C10H26N4; thymidine_C10H14N2O5; ergosterol_C28H44O; 8-amino-7-oxononanoate_C9H17NO3; CO2_CO2; D-arabinose_C5H10O5; palmitic acid_C16H32O2; L-serine_C3H7NO3; sodium; 2-oxoglutarate_C5H6O5; pyruvate_C3H4O3; deoxyguanosine_C10H13N5O4; acetate_C2H4O2; L-phenylalanine_C9H11NO2; fumarate_C4H4O4; L-methionine_C5H11NO2S; L-tryptophan_C11H12N2O2; potassium; thiamin_C12H17N4OS; L-lysine_C6H14N2O2; urea_CH4N2O; nicotinamide mononucleotide_C11H15N2O8P; pimelic acid_C7H12O4; L-glutamine_C5H10N2O3; uridine_C9H12N2O6; zymosterol_C27H44O; glycine_C2H5NO2; (R)-lactate_C3H6O3; stearic acid_C18H36O2; oligopeptide; alpha,alpha-trehalose_C12H22O11; 7,8-diaminononanoate_C9H20N2O2; (R)-pantothenate_C9H17NO5; S-methyl-L-methionine_C6H13NO2S; L-histidine_C6H9N3O2; inosine_C10H12N4O5; deoxycytidine_C9H13N3O4; deoxyadenosine_C10H13N5O3; L-alanine_C3H7NO2; myristic acid_C14H28O2; cytosine_C4H5N3O; L-threonine_C4H9NO3; riboflavin_C17H20N4O6; alpha-D-mannose_C6H12O6; malate_C4H6O5; deoxyinosine_C10H12N4O4; deoxyuridine_C9H12N2O5; guanine_C5H5N5O; adenosine 3',5'-bisphosphate_C10H15N5O10P2; myo-inositol_C6H12O6; glucosamine_C6H13NO5; L-glucitol_C6H14O6; citrate_C6H8O7.

Boundary reactions, extracellular space, enters the system: oxygen; NH3_H3N; sulfate_H2O4S; alpha-D-glucose_C6H12O6; phosphate_H3O4P.

Subsystem: Exchange reactions